Pentose and glucuronate interconversions in Escherichia coli 180200
Subsystem of AGORA2 Escherichia coli 180200, a genome-scale metabolic model of Escherichia coli 180200, version 2.01. It holds 29 reactions and 47 genes.

- 2-Dehydro-3-deoxy-L-pentonate ⇌ glycolaldehyde + Pyruvate in the cytosol. 2-dehydro-3-deoxy-D-pentonate aldolase, encoded by WP_001198699.1.
- 2-Dehydro-3-deoxy-D-fuconate ⇌ (R)-lactaldehyde + Pyruvate in the cytosol. 2-Dehydro-3-deoxy-D-fuconate glycolaldehyde, encoded by WP_001198699.1.
- H+ + (R)-lactaldehyde + NADH ⇌ (R)-propane-1,2-diol + NAD+ in the cytosol. lacaldehyde reductase (R-propane-1,2-diol forming) (EC 1.1.1.77), encoded by EC180200_RS16530 or WP_000013588.1. MetaNetX MNXR30684.
- D-ribulose 5-phosphate(2-) ⇌ D-Arabinose 5-phosphate in the cytosol. arabinose-5-phosphate isomerase (EC 5.3.1.13), encoded by EC180200_RS19270 or EC180200_RS16825. MetaNetX MNXR300.
- D-Arabinose + ATP ⇌ ADP + D-Arabinose 5-phosphate + H+ in the cytosol. ATP:D-arabinose 5-phosphotransferase, encoded by EC180200_RS21850. MetaNetX MNXR8073.
- D-Altronate → 2-Dehydro-3-deoxy-D-gluconate + H2O in the cytosol. altronate hydrolase (EC 4.2.1.7), encoded by EC180200_RS18715. MetaNetX MNXR686.
- 2-Dehydro-3-deoxy-D-gluconate + ATP → 2-Dehydro-3-deoxy-D-gluconate 6-phosphate + ADP + H+ in the cytosol. 2-dehydro-3-deoxygluconokinase (EC 2.7.1.178, 2.7.1.45), encoded by EC180200_RS20900.
- 2-Dehydro-3-deoxy-D-gluconate + NAD+ ⇌ 2,5-Diketo-3-deoxy-D-gluconate + H+ + NADH in the cytosol. 2-deoxy-D-gluconate 3-dehydrogenase, encoded by EC180200_RS16820 or WP_000603517.1.
- L-arabinose ⇌ L-Ribulose in the cytosol. L-arabinose isomerase (EC 5.3.1.4), encoded by (EC180200_RS02205 or WP_000151734.1) or (EC180200_RS12820 or EC180200_RS10580 or WP_001170686.1). MetaNetX MNXR5440.
- 2-Deoxy-D-gluconate + NAD+ ⇌ 3-Dehydro-2-deoxy-D-gluconate + H+ + NADH in the cytosol. 2-deoxy-D-gluconate 3-dehydrogenase, encoded by WP_000603517.1 or EC180200_RS16820.
- D-ribose ⇌ D-ribulose in the cytosol. D ribose aldose ketose isomerase, encoded by EC180200_RS08835. MetaNetX MNXR71594.
- L-Galactono-1,4-lactone + O2 ⇌ L-ascorbate + Hydrogen peroxide + H+ in the cytosol. L-Galactono-1,4-lactone:oxygen 3-oxidoreductase, encoded by WP_001390847.1.
- gamma-D-Galactonolactone + H2O ⇌ D-Galactonate + H+ in the cytosol. D-Galactono-1,4-lactone hydroxyacylhydrolase, encoded by WP_000635545.1.
- ATP + D-Galacturonate ⇌ ADP + D-Galacturonate 1-phosphate in the cytosol. ATP:D-galacturonate 1-phosphotransferase, encoded by WP_001295424.1.
- D-glucuronate ⇌ D-Fructuronate in the cytosol. glucuronate isomerase (D-glucuronate) (EC 5.3.1.12), encoded by WP_000187441.1 or EC180200_RS18720. MetaNetX MNXR2849.
- D-Mannonate + NAD+ ⇌ D-Fructuronate + H+ + NADH in the cytosol. Mannonate oxidoreductase (EC 1.1.1.57), encoded by (WP_000527756.1 or WP_000848214.1 or EC180200_RS10115 or EC180200_RS25490) or WP_000208194.1. MetaNetX MNXR3421.
- D-Galacturonate ⇌ D-Tagaturonate in the cytosol. glucuronate isomerase (D-galacturonate) (EC 5.3.1.12), encoded by WP_000187441.1 or EC180200_RS18720. MetaNetX MNXR84894.
- D-Altronate + NAD+ ⇌ H+ + NADH + D-Tagaturonate in the cytosol. tagaturonate reductase (EC 1.1.1.58), encoded by EC180200_RS09970 or WP_000854643.1. MetaNetX MNXR4977.
- 3-keto-L-gulonate-6-phosphate + H+ → CO2 + L-Xylulose 5-phosphate in the cytosol. 3-keto-L-gulonate 6-phosphate decarboxylase (EC 4.1.1.85), encoded by EC180200_RS24575. MetaNetX MNXR3177.
- L-Ribulose 5-phosphate ⇌ L-Xylulose 5-phosphate in the cytosol. L-ribulose-5-phosphate 3-epimerase (EC 5.1.3.22, 5.-.-.-), encoded by 1116104.3.3806_38.peg. MetaNetX MNXR5347.
- D-Mannonate → 2-Dehydro-3-deoxy-D-gluconate + H2O in the cytosol. D-mannonate hydrolyase (EC 4.2.1.8), encoded by EC180200_RS25485 or WP_000438591.1. MetaNetX MNXR3617.
- ATP + D-ribulose 5-phosphate(2-) ⇌ ADP + H+ + D-Ribulose 1,5-bisphosphate in the cytosol. ATP:D-ribulose-5-phosphate 1-phosphotransferase (EC 2.7.1.19), encoded by WP_001274680.1 or EC180200_RS25870. MetaNetX MNXR8268.
- L-Ribulose 5-phosphate ⇌ D-xylulose 5-phosphate(2-) in the cytosol. L-ribulose-phosphate 4-epimerase (EC 5.1.3.4), encoded by EC180200_RS02200 or WP_000888642.1 or WP_001170846.1. MetaNetX MNXR4588.
- ATP + L-xylulose ⇌ ADP + H+ + L-Xylulose 1-phosphate in the cytosol. Rhamnulokinase (EC 2.7.1.5), encoded by EC180200_RS22990 or WP_001390852.1. MetaNetX MNXR73818.
- UDPglucose ⇌ H2O + UDP-4-dehydro-6-deoxy-D-glucose in the cytosol. UDP-glucose 4,6-hydro-lyase (UDP-4-dehydro-6-deoxy-D-glucose-forming), encoded by EC180200_RS25485 or WP_000438591.1.
- H2O + 2 NAD+ + UDPglucose ⇌ 3 H+ + 2 NADH + UDP-D-glucuronate in the cytosol. UDPglucoseNAD+ oxidoreductase (EC 1.1.1.22), encoded by WP_000704862.1 or EC180200_RS12755. MetaNetX MNXR70030.
- aldehydo-D-xylose ⇌ D-xylulose in the cytosol. xylose isomerase (EC 5.3.1.5), encoded by (WP_001390791.1 or WP_001362098.1 or EC180200_RS21120) or (EC180200_RS23650 or WP_000790009.1). MetaNetX MNXR93714.
- 3-dehydro-L-gulonate + NADP+ ⇌ (4R,5S)-4,5,6-trihydroxy-2,3-dioxohexanoate + H+ + NADPH in the cytosol. 3-Dehydro-L-gulonate:NAD+ 2-oxidoreductase (EC 1.1.1.130), encoded by EC180200_RS21175 or EC180200_RS21175. MetaNetX MNXR5409.
- (4R,5S)-4,5,6-trihydroxy-2,3-dioxohexanoate + H+ + NADH → 3-dehydro-L-gulonate + NAD+ in the cytosol. 2,3 dioxo-L-gulonate reductase (EC 1.1.1.-), encoded by EC180200_RS21175 or EC180200_RS21175. MetaNetX MNXR1722.

Genes: WP_001198699.1, EC180200_RS21175, EC180200_RS19270, EC180200_RS16825, EC180200_RS18715, EC180200_RS21850, EC180200_RS02205, WP_000151734.1, EC180200_RS12820, EC180200_RS10580, WP_001170686.1, EC180200_RS20900, EC180200_RS16820, WP_000603517.1, EC180200_RS08835, WP_001390847.1, WP_000635545.1, WP_001295424.1, WP_000187441.1, EC180200_RS18720, EC180200_RS24575, EC180200_RS16530, WP_000013588.1, WP_000527756.1, WP_000848214.1, EC180200_RS10115, EC180200_RS25490, WP_000208194.1, EC180200_RS25485, WP_000438591.1, WP_001274680.1, EC180200_RS25870, 1116104.3.3806_38.peg, EC180200_RS02200, WP_000888642.1, WP_001170846.1, EC180200_RS22990, WP_001390852.1, EC180200_RS09970, WP_000854643.1, WP_000704862.1, EC180200_RS12755, WP_001390791.1, WP_001362098.1, EC180200_RS21120, EC180200_RS23650, WP_000790009.1